Fatty acid biosynthesis in Shewanella amazonensis (strain ATCC BAA-1098 / SB2B)
Subsystem of Path2Models BMID000000140366, a genome-scale metabolic model of Shewanella amazonensis (strain ATCC BAA-1098 / SB2B). It holds 30 reactions and 22 genes.
The model assigns no subsystems; reactions are grouped by the KEGG pathway of their KEGG reaction, so a group may be only a fragment of its pathway. Arrows are two-way because the pipeline did not curate directions.

reaction | equation | compartment | EC | gene rule | PMID
MNXR148_i: R07764 | H2O + (2E)-Octadecenoyl-[acp] <=> 3-Hydroxyoctadecanoyl-[acp] | intracellular | 4.2.1.134 | Sama_1150 | -
MNXR192_i: R07763 | H(+) + 3-Oxostearoyl-[acp] + NADPH <=> 3-Hydroxyoctadecanoyl-[acp] + NADP(+) | intracellular | 1.1.1.100 | Sama_1381 or Sama_1980 or Sama_3393 | -
MNXR190_i: (3R)-3-Hydroxypalmitoyl-[acyl-carrier-protein]:NADP+ oxidoreductase | H(+) + 3-oxopalmitoyl-[acyl-carrier protein] + NADPH <=> (3R)-3-Hydroxypalmitoyl-[acyl-carrier protein] + NADP(+) | intracellular | 1.1.1.100, 2.3.1.85, 2.3.1.86 | Sama_1381 or Sama_1980 or Sama_3393 | -
MNXR146_i: (3R)-3-Hydroxypalmitoyl-[acyl-carrier-protein] hydro-lyase | H2O + trans-Hexadec-2-enoyl-[acp] <=> (3R)-3-Hydroxypalmitoyl-[acyl-carrier protein] | intracellular | 2.3.1.85, 2.3.1.86, 4.2.1.59, 4.2.1.61 | Sama_1150 or Sama_1605 | -
MNXR188_i: (3R)-3-Hydroxytetradecanoyl-[acyl-carrier-protein]:NADP+ oxidoreductase | H(+) + 3-Oxotetradecanoyl-[acp] + NADPH <=> (3R)-3-Hydroxytetradecanoyl-[acyl-carrier protein] + NADP(+) | intracellular | 1.1.1.100, 2.3.1.85, 2.3.1.86 | Sama_1381 or Sama_1980 or Sama_3393 | -
MNXR144_i: (3R)-3-Hydroxypalmitoyl-[acyl-carrier-protein] hydro-lyase | H2O + trans-Tetradec-2-enoyl-[acp] <=> (3R)-3-Hydroxytetradecanoyl-[acyl-carrier protein] | intracellular | 2.3.1.85, 2.3.1.86, 4.2.1.59, 4.2.1.61 | Sama_1150 or Sama_1605 | -
MNXR186_i: (3R)-3-Hydroxydodecanoyl-[acyl-carrier-protein]:NADP+ oxidoreductase | H(+) + 3-Oxododecanoyl-[acp] + NADPH <=> (R)-3-Hydroxydodecanoyl-[acp] + NADP(+) | intracellular | 1.1.1.100, 2.3.1.85, 2.3.1.86 | Sama_1381 or Sama_1980 or Sama_3393 | -
MNXR142_i: (3R)-3-Hydroxybutanoyl-[acyl-carrier-protein] hydro-lyase | H2O + trans-Dodec-2-enoyl-[acp] <=> (R)-3-Hydroxydodecanoyl-[acp] | intracellular | 2.3.1.85, 2.3.1.86, 4.2.1.58, 4.2.1.59, 4.2.1.60, 4.2.1.61 | Sama_1150 or Sama_1605 | -
MNXR185_i: (3R)-3-Hydroxydecanoyl-[acyl-carrier-protein]:NADP+ oxidoreductase | H(+) + 3-Oxodecanoyl-[acp] + NADPH <=> (3R)-3-Hydroxydecanoyl-[acyl-carrier protein] + NADP(+) | intracellular | 1.1.1.100, 2.3.1.85, 2.3.1.86 | Sama_1381 or Sama_1980 or Sama_3393 | -
MNXR141_i: (3R)-3-Hydroxybutanoyl-[acyl-carrier-protein] hydro-lyase | H2O + trans-Dec-2-enoyl-[acp] <=> (3R)-3-Hydroxydecanoyl-[acyl-carrier protein] | intracellular | 2.3.1.85, 2.3.1.86, 4.2.1.58, 4.2.1.59, 4.2.1.60, 4.2.1.61 | Sama_1150 or Sama_1605 | -
MNXR196_i: (3R)-3-Hydroxyoctanoyl-[acyl-carrier-protein]:NADP+ oxidoreductase | H(+) + 3-Oxooctanoyl-[acp] + NADPH <=> (3R)-3-Hydroxyoctanoyl-[acyl-carrier protein] + NADP(+) | intracellular | 1.1.1.100, 2.3.1.85, 2.3.1.86 | Sama_1381 or Sama_1980 or Sama_3393 | -
MNXR152_i: (3R)-3-Hydroxybutanoyl-[acyl-carrier-protein] hydro-lyase | H2O + trans-Oct-2-enoyl-[acp] <=> (3R)-3-Hydroxyoctanoyl-[acyl-carrier protein] | intracellular | 2.3.1.85, 2.3.1.86, 4.2.1.58, 4.2.1.59, 4.2.1.61 | Sama_1150 or Sama_1605 | -
MNXR195_i: (3R)-3-Hydroxyhexanoyl-[acyl-carrier-protein]:NADP+ oxidoreductase | H(+) + 3-Oxohexanoyl-[acp] + NADPH <=> (R)-3-Hydroxyhexanoyl-[acp] + NADP(+) | intracellular | 1.1.1.100, 2.3.1.85, 2.3.1.86 | Sama_1381 or Sama_1980 or Sama_3393 | -
MNXR151_i: (3R)-3-Hydroxybutanoyl-[acyl-carrier-protein] hydro-lyase | H2O + trans-Hex-2-enoyl-[acp] <=> (R)-3-Hydroxyhexanoyl-[acp] | intracellular | 2.3.1.85, 2.3.1.86, 4.2.1.58, 4.2.1.59 | Sama_1150 or Sama_1605 | -
MNXR15709_i: (3R)-3-Hydroxybutanoyl-[acyl-carrier protein]:NADP+ oxidoreductase | H(+) + acetoacetyl-[acyl-carrier protein] + NADPH <=> NADP(+) + (3R)-3-Hydroxybutanoyl-[acyl-carrier protein] | intracellular | 1.1.1.100, 2.3.1.85, 2.3.1.86 | Sama_1381 or Sama_1980 or Sama_3393 | -
MNXR7646_i: (3R)-3-Hydroxybutanoyl-[acyl-carrier-protein] hydro-lyase | H2O + But-2-enoyl-[acyl-carrier protein] <=> (3R)-3-Hydroxybutanoyl-[acyl-carrier protein] | intracellular | 4.2.1.58, 4.2.1.59 | Sama_1150 or Sama_1605 | -
MNXR35617_i: acetyl-CoA:[acyl-carrier-protein] S-acetyltransferase | CoA + acetyl-[acyl-carrier protein] <=> acetyl-CoA(4-) + holo-[acyl-carrier protein] | intracellular | 2.3.1.179, 2.3.1.180, 2.3.1.38, 2.3.1.41, 2.3.1.85, 2.3.1.86 | Sama_1182 or Sama_1527 or Sama_1982 or MetaCyc_GH0T_1981_MONOMER | -
MNXR36453_i: R07762 | CO(2) + 3-Oxostearoyl-[acp] + holo-[acyl-carrier protein] <=> carboxyacetyl-[acyl-carrier protein] + palmitoyl-[acyl-carrier protein] | intracellular | 2.3.1.179, 2.3.1.199, 2.3.1.41 | Sama_1978 or Sama_3394 or Sama_2154 or Sama_3391 | -
MNXR36022_i: Acyl-[acyl-carrier-protein]:malonyl-[acyl-carrier-protein] C-acyltransferase (decarboxylating) | acetyl-[acyl-carrier protein] + carboxyacetyl-[acyl-carrier protein] <=> acetoacetyl-[acyl-carrier protein] + CO(2) + holo-[acyl-carrier protein] | intracellular | 2.3.1.179, 2.3.1.180, 2.3.1.41, 2.3.1.85, 2.3.1.86 | Sama_1182 or Sama_1527 or Sama_1982 or Sama_2154 or Sama_3391 or Sama_1978 or Sama_3394 | -
MNXR36129_i: Tetradecanoyl-[acyl-carrier protein]:malonyl-[acyl-carrier-protein] C-acyltransferase (decarboxylating) | CO(2) + 3-oxopalmitoyl-[acyl-carrier protein] + holo-[acyl-carrier protein] <=> carboxyacetyl-[acyl-carrier protein] + myristoyl-[acyl-carrier protein] | intracellular | 2.3.1.179, 2.3.1.180, 2.3.1.41, 2.3.1.85, 2.3.1.86 | Sama_1978 or Sama_3394 or Sama_2154 or Sama_3391 | -
MNXR54913_i: dodecanoyl-[acyl-carrier-protein]:malonyl-[acyl-carrier-protein] C-acyltransferase (decarboxylating) | CO(2) + 3-Oxotetradecanoyl-[acp] + holo-[acyl-carrier protein] <=> carboxyacetyl-[acyl-carrier protein] + a dodecanoyl-[acp] | intracellular | 2.3.1.179, 2.3.1.180, 2.3.1.41, 2.3.1.85, 2.3.1.86 | Sama_1978 or Sama_3394 or Sama_2154 or Sama_3391 | -
MNXR36855_i: Dodecanoyl-[acyl-carrier-protein] hydrolase | H2O + a dodecanoyl-[acp] <=> H(+) + laurate + holo-[acyl-carrier protein] | intracellular | 3.1.2.14, 3.1.2.21 | - | -
MNXR36128_i: Decanoyl-[acyl-carrier protein]:malonyl-[acyl-carrier-protein] C-acyltransferase (decarboxylating) | CO(2) + 3-Oxododecanoyl-[acp] + holo-[acyl-carrier protein] <=> decanoyl-[acyl-carrier protein] + carboxyacetyl-[acyl-carrier protein] | intracellular | 2.3.1.179, 2.3.1.180, 2.3.1.41, 2.3.1.85, 2.3.1.86 | Sama_1978 or Sama_3394 or Sama_2154 or Sama_3391 | -
MNXR36127_i: Octanoyl-[acyl-carrier protein]:malonyl-[acyl-carrier-protein] C-acyltransferase (decarboxylating) | CO(2) + 3-Oxodecanoyl-[acp] + holo-[acyl-carrier protein] <=> carboxyacetyl-[acyl-carrier protein] + octanoyl-[acyl-carrier protein] | intracellular | 2.3.1.179, 2.3.1.180, 2.3.1.41, 2.3.1.85, 2.3.1.86 | Sama_1978 or Sama_3394 or Sama_2154 or Sama_3391 | -
MNXR36126_i: hexanoyl-[acyl-carrier protein]:malonyl-[acyl-carrier-protein] C-acyltransferase (decarboxylating) | CO(2) + 3-Oxooctanoyl-[acp] + holo-[acyl-carrier protein] <=> carboxyacetyl-[acyl-carrier protein] + Hexanoyl-[acp] | intracellular | 2.3.1.179, 2.3.1.180, 2.3.1.41, 2.3.1.85, 2.3.1.86 | Sama_1978 or Sama_3394 or Sama_2154 or Sama_3391 | -
MNXR36125_i: butyryl-[acyl-carrier protein]:malonyl-[acyl-carrier-protein] C-acyltransferase (decarboxylating) | CO(2) + 3-Oxohexanoyl-[acp] + holo-[acyl-carrier protein] <=> carboxyacetyl-[acyl-carrier protein] + Butyryl-[acp] | intracellular | 2.3.1.179, 2.3.1.180, 2.3.1.41, 2.3.1.85, 2.3.1.86 | Sama_1978 or Sama_3394 or Sama_2154 or Sama_3391 | -
MNXR35619_i: Malonyl-CoA:[acyl-carrier-protein] S-malonyltransferase | CoA + carboxyacetyl-[acyl-carrier protein] <=> malonyl-CoA(5-) + holo-[acyl-carrier protein] | intracellular | 2.3.1.0, 2.3.1.39, 2.3.1.85, 2.3.1.86 | Sama_1981 | -
MNXR358_i: Acetyl-CoA:carbon-dioxide ligase (ADP-forming) | H(+) + malonyl-CoA(5-) + ADP + phosphate <=> acetyl-CoA(4-) + ATP + bicarbonate | intracellular | 6.4.1.2 | Sama_3195 or Sama_3196 | -
MNXR2003_i: Palmitate:CoA ligase (AMP-forming) | diphosphate(3-) + AMP + palmitoyl-CoA <=> palmitate + CoA + ATP | intracellular | 6.2.1.12, 6.2.1.3 | Sama_1934 or Sama_2897 or Sama_3571 or MetaCyc_GH0T_1412_MONOMER or MetaCyc_GH0T_3012_MONOMER | -
MNXR59480_i: Acyl-[acyl-carrier-protein],hydrogen-donor:oxygen oxidoreductase | Oleoyl-[acyl-carrier protein] + 2 H2O + an oxidized electron acceptor <=> Octadecanoyl-[acyl-carrier protein] + AH2 + dioxygen | intracellular | 1.14.19.2 | Sama_0191 | -